# Metabolic pathways - Metabacillus endolithicus (part 5 of 7)
KEGG pathway menl01100
Organism: Metabacillus endolithicus (Prokaryotes > Bacteria > Bacilli > Metabacillus)
The steps and any description are KEGG's general ones. This genome's genes are matched to them by orthology.

## Further reactions
* Thiamin monophosphate <=> Thiamine. Thiamin monophosphate + H2O <=> Thiamine + Orthophosphate (R02135, EC 3.1.3.100). Catalysed by ribosome biogenesis GTPase / thiamine phosphate phosphatase: rsgA (MVE64_23350).
* Thiamine <=> Thiamin diphosphate. ATP + Thiamine <=> AMP + Thiamin diphosphate (R00619, EC 2.7.6.2). Catalysed by thiamine pyrophosphokinase: MVE64_23365.
* UDP-N-acetyl-alpha-D-glucosamine <=> UDP-2-acetamido-4-dehydro-2,6-dideoxyglucose. UDP-N-acetyl-alpha-D-glucosamine <=> UDP-2-acetamido-4-dehydro-2,6-dideoxyglucose + H2O (R10266, EC 4.2.1.135). Catalysed by UDP-N-acetylglucosamine 4,6-dehydratase: MVE64_05360.
* 2-trans,6-trans-Farnesal <=> Farnesoic acid. 2-trans,6-trans-Farnesal + NAD+ + H2O <=> Farnesoic acid + NADH + H+ (R08146, EC 1.2.1.3). Catalysed by aldehyde dehydrogenase (NAD+): MVE64_09395, MVE64_18505, MVE64_19810.
* 3-Ureidopropionate <=> beta-Alanine. 3-Ureidopropionate + H2O <=> beta-Alanine + CO2 + Ammonia (R00905, EC 3.5.1.6). Catalysed by beta-ureidopropionase / N-carbamoyl-L-amino-acid hydrolase: MVE64_19795.
* (R)-3-Ureidoisobutyrate <=> (R)-3-Amino-2-methylpropanoate. (R)-3-Ureidoisobutyrate + H2O <=> (R)-3-Amino-2-methylpropanoate + CO2 + Ammonia (R04666, EC 3.5.1.6). Catalysed by beta-ureidopropionase / N-carbamoyl-L-amino-acid hydrolase: MVE64_19795.
* (S)-Malate <=> Glyoxylate. (S)-Malate + CoA <=> Acetyl-CoA + H2O + Glyoxylate (R00472, EC 2.3.3.9). Catalysed by malate synthase: aceB (MVE64_17625).
* 8-Amino-7-oxononanoate <=> 7,8-Diaminononanoate. S-Adenosyl-L-methionine + 8-Amino-7-oxononanoate <=> S-Adenosyl-4-methylthio-2-oxobutanoate + 7,8-Diaminononanoate (R03231, EC 2.6.1.62). Catalysed by adenosylmethionine---8-amino-7-oxononanoate aminotransferase: bioA (MVE64_00695).
* Dethiobiotin <=> Biotin. Dethiobiotin + Sulfur donor + 2 S-Adenosyl-L-methionine + 2 e- + 2 H+ <=> Biotin + 2 L-Methionine + 2 5'-Deoxyadenosine (R01078, EC 2.8.1.6). Catalysed by biotin synthase: bioB (MVE64_03495).
* L-Threonine <=> 2-Oxobutanoate. L-Threonine <=> 2-Oxobutanoate + Ammonia (R00996, EC 4.3.1.19). Catalysed by threonine dehydratase: ilvA.
* S-Ribosyl-L-homocysteine <=> L-Homocysteine. S-Ribosyl-L-homocysteine <=> (S)-4,5-Dihydroxypentane-2,3-dione + L-Homocysteine (R01291, EC 4.4.1.21). Catalysed by S-ribosylhomocysteine lyase: MVE64_07710.
* 7,8-Dihydroneopterin 3'-triphosphate <=> 6-Pyruvoyltetrahydropterin. 7,8-Dihydroneopterin 3'-triphosphate <=> 6-Pyruvoyltetrahydropterin + Triphosphate (R04286, EC 4.2.3.12). Catalysed by 6-pyruvoyltetrahydropterin/6-carboxytetrahydropterin synthase: queD.
* (2R)-O-Phospho-3-sulfolactate <=> (2R)-3-Sulfolactate. (2R)-O-Phospho-3-sulfolactate + H2O <=> (2R)-3-Sulfolactate + Orthophosphate (R05789, EC 3.1.3.71). Catalysed by 2-phosphosulfolactate phosphatase: MVE64_22150.
* (2R)-3-Sulfolactate <=> 3-Sulfopyruvate. (2R)-3-Sulfolactate + NAD+ <=> 3-Sulfopyruvate + NADH + H+ (R07136, EC 1.1.1.337, 1.1.1.37). Catalysed by malate dehydrogenase: mdh; L-2-hydroxycarboxylate dehydrogenase (NAD+): MVE64_18720, MVE64_18725.
* D-glycero-beta-D-manno-Heptose 1,7-bisphosphate <=> D-glycero-beta-D-manno-Heptose 1-phosphate. D-glycero-beta-D-manno-Heptose 1,7-bisphosphate + H2O <=> D-glycero-beta-D-manno-Heptose 1-phosphate + Orthophosphate (R05647, EC 3.1.3.82). Catalysed by D-glycero-D-manno-heptose 1,7-bisphosphate phosphatase: MVE64_21690.
* L-Tyrosine <=> 3-(4-Hydroxyphenyl)pyruvate. L-Tyrosine + 2-Oxoglutarate <=> 3-(4-Hydroxyphenyl)pyruvate + L-Glutamate (R00734, EC 2.6.1.9). Catalysed by histidinol-phosphate aminotransferase: hisC.
* 3-Oxopropanoate <=> Acetyl-CoA. 3-Oxopropanoate + CoA + NAD+ <=> Acetyl-CoA + CO2 + NADH + H+ (R00705, EC 1.2.1.18, 1.2.1.27). Catalysed by malonate-semialdehyde dehydrogenase (acetylating) / methylmalonate-semialdehyde dehydrogenase: MVE64_15320, MVE64_18950.
* 3-Oxopropanoate <=> Acetyl-CoA. 3-Oxopropanoate + CoA + NADP+ <=> Acetyl-CoA + CO2 + NADPH + H+ (R00706, EC 1.2.1.18). Catalysed by malonate-semialdehyde dehydrogenase (acetylating) / methylmalonate-semialdehyde dehydrogenase: MVE64_15320, MVE64_18950.
* O-Phospho-L-homoserine <=> L-Threonine. O-Phospho-L-homoserine + H2O <=> L-Threonine + Orthophosphate (R01466, EC 4.2.3.1). Catalysed by threonine synthase: thrC (MVE64_08770).
* Reduced FMN <=> FMN. Reduced FMN + NAD+ <=> FMN + NADH + H+ (R05705, EC 1.5.1.39). Catalysed by FMN reductase [NAD(P)H]: MVE64_03065.
* L-Ribulose 5-phosphate <=> D-Xylulose 5-phosphate (R05850, EC 5.1.3.4). Catalysed by L-ribulose-5-phosphate 4-epimerase: araD (MVE64_20240).
* Acetoacetate <=> (R)-3-Hydroxybutanoate. (R)-3-Hydroxybutanoate + NAD+ <=> Acetoacetate + NADH + H+ (R01361, EC 1.1.1.30). Catalysed by 3-hydroxybutyrate dehydrogenase: MVE64_07515.
* 3-Aminopropanal <=> beta-Alanine. 3-Aminopropanal + NAD+ + H2O <=> beta-Alanine + NADH + H+ (R00904, EC 1.2.1.3). Catalysed by aldehyde dehydrogenase (NAD+): MVE64_09395, MVE64_18505, MVE64_19810.
* UDP-N-acetyl-alpha-D-glucosamine <=> UDP-N-acetyl-2-amino-2-deoxy-D-glucuronate. UDP-N-acetyl-alpha-D-glucosamine + 2 NAD+ + H2O <=> UDP-N-acetyl-2-amino-2-deoxy-D-glucuronate + 2 NADH + 2 H+ (R00421, EC 1.1.1.136). Catalysed by UDP-N-acetyl-D-glucosamine dehydrogenase: MVE64_10705.
* UDP-2,3-diacetamido-2,3-dideoxy-alpha-D-glucuronate <=> UDP-2,3-diacetamido-2,3-dideoxy-alpha-D-mannuronate (R09600, EC 5.1.3.23). Catalysed by UDP-GlcNAc3NAcA epimerase: wecB (MVE64_10685).
* S-Adenosyl-L-methionine <=> S-Adenosyl-L-homocysteine. S-Adenosyl-L-methionine + DNA cytosine <=> S-Adenosyl-L-homocysteine + 5-Methylcytosine in DNA (R04858, EC 2.1.1.37). Catalysed by DNA (cytosine-5)-methyltransferase 1: MVE64_00010.
* 1D-myo-Inositol 3-phosphate <=> myo-Inositol. 1D-myo-Inositol 3-phosphate + H2O <=> myo-Inositol + Orthophosphate (R01187, EC 3.1.3.25). Catalysed by myo-inositol-1(or 4)-monophosphatase: MVE64_22785.
* L-Arginine <=> Agmatine. L-Arginine <=> Agmatine + CO2 (R00566, EC 4.1.1.19). Catalysed by arginine decarboxylase: MVE64_22760.
* N4-Acetylaminobutanal <=> 4-Acetamidobutanoate. N4-Acetylaminobutanal + NAD+ + H2O <=> 4-Acetamidobutanoate + NADH + H+ (R05050, EC 1.2.1.3). Catalysed by aldehyde dehydrogenase (NAD+): MVE64_09395, MVE64_18505, MVE64_19810.
* 1-Acyl-sn-glycerol 3-phosphate <=> Phosphatidate. Phosphatidate + CoA <=> 1-Acyl-sn-glycerol 3-phosphate + Acyl-CoA (R02241, EC 2.3.1.51). Catalysed by 1-acyl-sn-glycerol-3-phosphate acyltransferase: MVE64_00410, MVE64_04255.
* 2,5-Dioxopentanoate <=> 2-Oxoglutarate. 2,5-Dioxopentanoate + NADP+ + H2O <=> 2-Oxoglutarate + NADPH + H+ (R00264, EC 1.2.1.3). Catalysed by aldehyde dehydrogenase (NAD+): MVE64_09395, MVE64_18505, MVE64_19810.
* D-glycero-alpha-D-manno-Heptose 1,7-bisphosphate <=> D-glycero-alpha-D-manno-Heptose 1-phosphate. D-glycero-alpha-D-manno-Heptose 1,7-bisphosphate + H2O <=> D-glycero-alpha-D-manno-Heptose 1-phosphate + Orthophosphate (R09771, EC 3.1.3.83). Catalysed by D-glycero-D-manno-heptose 1,7-bisphosphate phosphatase: MVE64_21690.
* Chorismate <=> Prephenate (R01715, EC 5.4.99.5). Catalysed by chorismate mutase: aroH (MVE64_04145); 3-deoxy-7-phosphoheptulonate synthase / chorismate mutase: MVE64_07280.
* Phenylpyruvate <=> L-Phenylalanine. L-Phenylalanine + 2-Oxoglutarate <=> Phenylpyruvate + L-Glutamate (R00694, EC 2.6.1.9). Catalysed by histidinol-phosphate aminotransferase: hisC.
* Phosphatidate <=> CDP-diacylglycerol. CTP + Phosphatidate <=> Diphosphate + CDP-diacylglycerol (R01799, EC 2.7.7.41). Catalysed by phosphatidate cytidylyltransferase: MVE64_17335, MVE64_23755.
* L-Glutamate 5-semialdehyde <=> L-Glutamate. L-Glutamate 5-semialdehyde + NADP+ + H2O <=> L-Glutamate + NADPH + H+ (R13148, EC 1.2.1.88). Catalysed by 1-pyrroline-5-carboxylate dehydrogenase: pruA (MVE64_15195), pruA (MVE64_20920).
* 2-Amino-4,5-dihydroxy-6-oxo-7-(phosphooxy)heptanoate <=> 3-Amino-4-hydroxybenzoate. 2-Amino-4,5-dihydroxy-6-oxo-7-(phosphooxy)heptanoate <=> 3-Amino-4-hydroxybenzoate + Orthophosphate + 2 H2O (R10469, EC 4.1.99.20). Catalysed by 3-amino-4-hydroxybenzoic acid synthase: MVE64_03150.
* UDP-N-acetyl-alpha-D-glucosamine <=> UDP-N-acetyl-D-mannosamine (R00420, EC 5.1.3.14). Catalysed by UDP-N-acetylglucosamine 2-epimerase (non-hydrolysing): wecB.
* Hexadecanoic acid <=> Palmitoyl-CoA. ATP + Hexadecanoic acid + CoA <=> AMP + Palmitoyl-CoA + Diphosphate (R01280, EC 6.2.1.3). Catalysed by long-chain-fatty-acid---CoA ligase: MVE64_02730, MVE64_06805.
* D-Ribose 5-phosphate <=> 5-Phospho-alpha-D-ribose 1-diphosphate. ATP + D-Ribose 5-phosphate <=> AMP + 5-Phospho-alpha-D-ribose 1-diphosphate (R01049, EC 2.7.6.1). Catalysed by ribose-phosphate pyrophosphokinase: MVE64_13790, MVE64_25585.
* D-Ribose 5-phosphate + D-Glyceraldehyde 3-phosphate + L-Glutamine <=> Pyridoxal phosphate. D-Ribose 5-phosphate + D-Glyceraldehyde 3-phosphate + L-Glutamine <=> Pyridoxal phosphate + L-Glutamate + 3 H2O + Orthophosphate (R10089, EC 4.3.3.6). Catalysed by pyridoxal 5'-phosphate synthase pdxS subunit: pdxS (MVE64_13565); pyridoxal 5'-phosphate synthase pdxT subunit: pdxT (MVE64_13570).
* 2-Oxoadipate <=> Glutaryl-CoA. 2-Oxoadipate + CoA + NAD+ <=> Glutaryl-CoA + CO2 + NADH + H+ (R01933, EC 1.2.1.-). Catalysed by dihydrolipoyl dehydrogenase: lpdA; 2-oxoglutarate dehydrogenase E2 component (dihydrolipoamide succinyltransferase): odhB.
* Malonyl-[acyl-carrier protein] + Hexadecanoyl-[acp] <=> 3-Oxostearoyl-[acp]. Hexadecanoyl-[acp] + Malonyl-[acyl-carrier protein] <=> 3-Oxostearoyl-[acp] + Acyl-carrier protein + CO2 (R07762, EC 2.3.1.179). Catalysed by 3-oxoacyl-[acyl-carrier-protein] synthase II: fabF.
* 3-Oxostearoyl-[acp] <=> (3R)-3-Hydroxyoctadecanoyl-[acyl-carrier protein]. 3-Oxostearoyl-[acp] + NADPH + H+ <=> (3R)-3-Hydroxyoctadecanoyl-[acyl-carrier protein] + NADP+ (R07763, EC 1.1.1.100). Catalysed by 3-oxoacyl-[acyl-carrier protein] reductase: fabG, MVE64_07095, MVE64_22090, MVE64_22160, MVE64_23935.
* (3R)-3-Hydroxyoctadecanoyl-[acyl-carrier protein] <=> (2E)-Octadecenoyl-[acp]. (3R)-3-Hydroxyoctadecanoyl-[acyl-carrier protein] <=> (2E)-Octadecenoyl-[acp] + H2O (R07764, EC 2.3.1.-, 4.2.1.-). Catalysed by 3-hydroxyacyl-[acyl-carrier-protein] dehydratase: fabZ.
* (2E)-Octadecenoyl-[acp] <=> Octadecanoyl-[acyl-carrier protein]. (2E)-Octadecenoyl-[acp] + NADH + H+ <=> Octadecanoyl-[acyl-carrier protein] + NAD+ (R07765, EC 1.3.1.9). Catalysed by enoyl-[acyl-carrier protein] reductase I: fabI.
* Octanoic acid <=> [Lipoyl-carrier protein E2]-N6-octanoyl-L-lysine. ATP + Octanoic acid + Lipoyl-carrier protein E2 <=> [Lipoyl-carrier protein E2]-N6-octanoyl-L-lysine + AMP + Diphosphate (R12429, EC 6.3.1.20). Catalysed by lipoate---protein ligase: MVE64_00590.
* Retinol <=> Retinal. Retinol + NAD+ <=> Retinal + NADH + H+ (R02124, EC 1.1.1.1). Catalysed by S-(hydroxymethyl)glutathione dehydrogenase / alcohol dehydrogenase: MVE64_18375; alcohol dehydrogenase, propanol-preferring: adhP (MVE64_02115).
* CoA <=> Acyl-carrier protein. CoA + Apo-[acyl-carrier protein] <=> Adenosine 3',5'-bisphosphate + Acyl-carrier protein (R01625, EC 2.7.8.7). Catalysed by holo-[acyl-carrier protein] synthase: acpS (MVE64_14660).
* Butanoyl-CoA <=> Acetoacetyl-CoA. Butanoyl-CoA + Acetoacetate <=> Butanoic acid + Acetoacetyl-CoA (R01365, EC 2.8.3.9). Catalysed by acetate CoA/acetoacetate CoA-transferase beta subunit: MVE64_21025.
* Acetoacetyl-CoA <=> Acetoacetate. Succinyl-CoA + Acetoacetate <=> Succinate + Acetoacetyl-CoA (R00410, EC 2.8.3.5). Catalysed by 3-oxoacid CoA-transferase subunit A: MVE64_19775; 3-oxoacid CoA-transferase subunit B: MVE64_19780.
* Acetoacetyl-CoA <=> Acetoacetate. Acetoacetyl-CoA + Acetate <=> Acetoacetate + Acetyl-CoA (R01359, EC 2.8.3.8). Catalysed by acetate CoA/acetoacetate CoA-transferase beta subunit: MVE64_21025.
* Acetoacetyl-CoA <=> (S)-3-Hydroxybutanoyl-CoA. (S)-3-Hydroxybutanoyl-CoA + NADP+ <=> Acetoacetyl-CoA + NADPH + H+ (R01976, EC 1.1.1.157). Catalysed by 3-hydroxybutyryl-CoA dehydrogenase: MVE64_12375, MVE64_19590, MVE64_20580, MVE64_22135.
* (R)-3-Hydroxybutanoyl-CoA <=> Poly-beta-hydroxybutyrate. n (R)-3-Hydroxybutanoyl-CoA <=> Poly-beta-hydroxybutyrate + n CoA (R04254, EC 2.3.1.304). Catalysed by poly[(R)-3-hydroxyalkanoate] polymerase subunit PhaC: MVE64_07360.
* Propanoyl-CoA <=> Propanoyl phosphate. Propanoyl-CoA + Orthophosphate <=> Propanoyl phosphate + CoA (R00921, EC 2.3.1.8). Catalysed by phosphate acetyltransferase: pta.
* Propanoyl-CoA <=> 2-Methylacetoacetyl-CoA. Propanoyl-CoA + Acetyl-CoA <=> CoA + 2-Methylacetoacetyl-CoA (R00927, EC 2.3.1.16). Catalysed by acetyl-CoA acyltransferase: MVE64_08965.
* Propanoyl-CoA <=> Enzyme N6-(S-propyldihydrolipoyl)lysine. Propanoyl-CoA + Enzyme N6-(dihydrolipoyl)lysine <=> CoA + Enzyme N6-(S-propyldihydrolipoyl)lysine (R10998, EC 2.3.1.168). Catalysed by 2-oxoisovalerate dehydrogenase E2 component (dihydrolipoyl transacylase): MVE64_04850.
* Fumarate <=> L-Aspartate. L-Aspartate <=> Fumarate + Ammonia (R00490, EC 4.3.1.1). Catalysed by aspartate ammonia-lyase: aspA (MVE64_00125).
* L-Glutamate <=> L-Glutamine. L-Glutamine + H2O <=> L-Glutamate + Ammonia (R00256, EC 3.5.1.2). Catalysed by phosphoribosylformylglycinamidine synthase subunit PurQ / glutaminase: purQ.
* 2-Oxoglutaramate <=> 2-Oxoglutarate. 2-Oxoglutaramate + H2O <=> 2-Oxoglutarate + Ammonia (R00269, EC 3.5.1.3). Catalysed by omega-amidase: MVE64_21800.
* L-Glutamate <=> D-Glutamate (R00260, EC 5.1.1.3). Catalysed by glutamate racemase: racE (MVE64_06730).
* L-Glutamate <=> (S)-1-Pyrroline-5-carboxylate. (S)-1-Pyrroline-5-carboxylate + NAD+ + 2 H2O <=> L-Glutamate + NADH + H+ (R00707, EC 1.2.1.88). Catalysed by 1-pyrroline-5-carboxylate dehydrogenase: pruA.
* Glyoxylate <=> Glycolate. Glycolate + NADP+ <=> Glyoxylate + NADPH + H+ (R00465, EC 1.1.1.79). Catalysed by glyoxylate/hydroxypyruvate/2-ketogluconate reductase: MVE64_20785.
* L-erythro-4-Hydroxyglutamate <=> L-1-Pyrroline-3-hydroxy-5-carboxylate. L-1-Pyrroline-3-hydroxy-5-carboxylate + NAD+ + 2 H2O <=> L-erythro-4-Hydroxyglutamate + NADH + H+ (R04444, EC 1.2.1.88). Catalysed by 1-pyrroline-5-carboxylate dehydrogenase: pruA.
* L-erythro-4-Hydroxyglutamate <=> L-1-Pyrroline-3-hydroxy-5-carboxylate. L-1-Pyrroline-3-hydroxy-5-carboxylate + NADP+ + 2 H2O <=> L-erythro-4-Hydroxyglutamate + NADPH + H+ (R04445, EC 1.2.1.88). Catalysed by 1-pyrroline-5-carboxylate dehydrogenase: pruA.
* L-erythro-4-Hydroxyglutamate <=> L-4-Hydroxyglutamate semialdehyde. L-erythro-4-Hydroxyglutamate + NADH + H+ <=> L-4-Hydroxyglutamate semialdehyde + NAD+ + H2O (R05051, EC 1.2.1.88). Catalysed by 1-pyrroline-5-carboxylate dehydrogenase: pruA.
* Hydroxypyruvate <=> 2-Hydroxy-3-oxopropanoate (R01394, EC 5.3.1.22). Catalysed by hydroxypyruvate isomerase: MVE64_19475.
* Glycine <=> L-2-Amino-3-oxobutanoic acid. Acetyl-CoA + Glycine <=> CoA + L-2-Amino-3-oxobutanoic acid (R00371, EC 2.3.1.29). Catalysed by glycine C-acetyltransferase: MVE64_24005.
* Glycine <=> L-Threonine. L-Threonine <=> Glycine + Acetaldehyde (R00751, EC 4.1.2.48). Catalysed by threonine aldolase: MVE64_09545.
* L-Threonine <=> L-2-Amino-3-oxobutanoic acid. L-Threonine + NAD+ <=> L-2-Amino-3-oxobutanoic acid + NADH + H+ (R01465, EC 1.1.1.103). Catalysed by threonine 3-dehydrogenase: tdh (MVE64_24000).
* L-Aspartate <=> D-Aspartate (R00491, EC 5.1.1.13). Catalysed by aspartate racemase: MVE64_01645.
* Acetate <=> Acetyl adenylate. ATP + Acetate <=> Diphosphate + Acetyl adenylate (R00316, EC 6.2.1.1). Catalysed by acetyl-CoA synthetase: acsA.
* Acetyl adenylate <=> Acetyl-CoA. Acetyl adenylate + CoA <=> AMP + Acetyl-CoA (R00236, EC 6.2.1.1). Catalysed by acetyl-CoA synthetase: acsA.
* Acetaldehyde <=> Acetate. Acetaldehyde + NAD+ + H2O <=> Acetate + NADH + H+ (R00710, EC 1.2.1.3). Catalysed by aldehyde dehydrogenase (NAD+): MVE64_09395, MVE64_18505, MVE64_19810.
* alpha-D-Ribose 1,2-cyclic phosphate 5-phosphate <=> D-Ribose 1,5-bisphosphate. alpha-D-Ribose 1,2-cyclic phosphate 5-phosphate + H2O <=> D-Ribose 1,5-bisphosphate (R10205, EC 3.1.4.55). Catalysed by phosphoribosyl 1,2-cyclic phosphate phosphodiesterase: MVE64_00765.
* Pyruvate <=> (S)-Lactate. (S)-Lactate + NAD+ <=> Pyruvate + NADH + H+ (R00703, EC 1.1.1.27). Catalysed by L-lactate dehydrogenase: MVE64_05590.
* Pyruvate <=> L-Cysteine. L-Cysteine + H2O <=> Hydrogen sulfide + Pyruvate + Ammonia (R00782, EC 4.4.1.13). Catalysed by cysteine-S-conjugate beta-lyase: metC; cysteine-S-conjugate beta-lyase: MVE64_08470.
* L-Cystine <=> Thiocysteine. L-Cystine + H2O <=> Pyruvate + Ammonia + Thiocysteine (R02408, EC 4.4.1.13). Catalysed by cysteine-S-conjugate beta-lyase: metC; cysteine-S-conjugate beta-lyase: MVE64_08470.
* D-Alanine <=> D-Alanyl-D-alanine. ATP + 2 D-Alanine <=> ADP + Orthophosphate + D-Alanyl-D-alanine (R01150, EC 6.3.2.4). Catalysed by D-alanine-D-alanine ligase: MVE64_14600.
* 3-Sulfino-L-alanine <=> L-Cysteine. L-Cysteine + Oxygen <=> 3-Sulfino-L-alanine (R00893, EC 1.13.11.20). Catalysed by cysteine dioxygenase: MVE64_02595.
* L-Cysteine + [Enzyme]-cysteine <=> [Enzyme]-S-sulfanylcysteine. [Enzyme]-cysteine + L-Cysteine <=> [Enzyme]-S-sulfanylcysteine + L-Alanine (R07460, EC 2.8.1.7). Catalysed by cysteine desulfurase: MVE64_06160, MVE64_06335, MVE64_07200.
* Phosphoenolpyruvate <=> Pyruvate. Nucleoside triphosphate + Pyruvate <=> NDP + Phosphoenolpyruvate (R02320, EC 2.7.1.40). Catalysed by pyruvate kinase: pyk.
* Oxaloacetate <=> L-Aspartate. L-Aspartate + H2O + Oxygen <=> Oxaloacetate + Ammonia + Hydrogen peroxide (R00357, EC 1.4.3.16). Catalysed by L-aspartate oxidase: nadB.
* L-Threonine O-3-phosphate <=> D-1-Aminopropan-2-ol O-phosphate. L-Threonine O-3-phosphate <=> D-1-Aminopropan-2-ol O-phosphate + CO2 (R06530, EC 4.1.1.81). Catalysed by threonine-phosphate decarboxylase: cobD (MVE64_25340).
* 2-Oxoglutarate <=> Succinyl-CoA. 2-Oxoglutarate + CoA + NAD+ <=> Succinyl-CoA + CO2 + NADH + H+ (R08549, EC 1.2.1.105). Catalysed by 2-oxoglutarate dehydrogenase E1 component: sucA; dihydrolipoyl dehydrogenase: lpdA; 2-oxoglutarate dehydrogenase E2 component (dihydrolipoamide succinyltransferase): odhB.
* D-Glutamate <=> D-Glutamine. D-Glutamine + H2O <=> D-Glutamate + Ammonia (R01579, EC 3.5.1.2). Catalysed by phosphoribosylformylglycinamidine synthase subunit PurQ / glutaminase: purQ.
* trans,trans-Farnesyl diphosphate <=> Squalene. 2 trans,trans-Farnesyl diphosphate + NADPH + H+ <=> Squalene + 2 Diphosphate + NADP+ (R06223, EC 2.5.1.21). Catalysed by farnesyl-diphosphate farnesyltransferase: MVE64_02010.
* 5'-Methylthioadenosine <=> 5'-S-Methyl-5'-thioinosine. 5'-Methylthioadenosine + H2O <=> 5'-S-Methyl-5'-thioinosine + Ammonia (R09660, EC 3.5.4.31). Catalysed by 5-methylthioadenosine/S-adenosylhomocysteine deaminase: MVE64_02950, MVE64_11120.
* 2-Hydroxy-6-oxoocta-2,4,7-trienoate <=> 3-Vinylcatechol. 3-Vinylcatechol + Oxygen <=> 2-Hydroxy-6-oxoocta-2,4,7-trienoate (R05404, EC 1.13.11.2). Catalysed by catechol 2,3-dioxygenase: MVE64_24360.
* 2-Methylpropanoyl-CoA <=> 2-Methylprop-2-enoyl-CoA. 2-Methylpropanoyl-CoA + Acceptor <=> 2-Methylprop-2-enoyl-CoA + Reduced acceptor (R02661, EC 1.3.8.7). Catalysed by acyl-CoA dehydrogenase: MVE64_02685, MVE64_22115.
* (S)-Methylmalonate semialdehyde <=> Propanoyl-CoA. (S)-Methylmalonate semialdehyde + CoA + NAD+ <=> Propanoyl-CoA + CO2 + NADH + H+ (R00935, EC 1.2.1.27). Catalysed by malonate-semialdehyde dehydrogenase (acetylating) / methylmalonate-semialdehyde dehydrogenase: MVE64_15320, MVE64_18950.
* (S)-Methylmalonate semialdehyde <=> Methylmalonate. (S)-Methylmalonate semialdehyde + NAD+ + H2O <=> Methylmalonate + NADH + H+ (R03869, EC 1.2.1.3). Catalysed by aldehyde dehydrogenase (NAD+): MVE64_09395, MVE64_18505, MVE64_19810.
* 2-Methylpropanoyl-CoA <=> [Dihydrolipoyllysine-residue (2-methylpropanoyl)transferase] S-(2-methylpropanoyl)dihydrolipoyllysine. 2-Methylpropanoyl-CoA + Enzyme N6-(dihydrolipoyl)lysine <=> CoA + [Dihydrolipoyllysine-residue (2-methylpropanoyl)transferase] S-(2-methylpropanoyl)dihydrolipoyllysine (R02662, EC 2.3.1.168). Catalysed by 2-oxoisovalerate dehydrogenase E2 component (dihydrolipoyl transacylase): MVE64_04850.
* 2-Phenylacetamide <=> Phenylacetic acid. 2-Phenylacetamide + H2O <=> Phenylacetic acid + Ammonia (R02540, EC 3.5.1.4). Catalysed by amidase: MVE64_09430, MVE64_19105, MVE64_20480.
* 2,5-Dihydroxybenzoate <=> Maleylpyruvate. 2,5-Dihydroxybenzoate + Oxygen <=> Maleylpyruvate (R02656, EC 1.13.11.4). Catalysed by gentisate 1,2-dioxygenase: MVE64_19620, MVE64_19660.
* L-Phenylalanine <=> 2-Phenylacetamide. L-Phenylalanine + Oxygen <=> 2-Phenylacetamide + CO2 (R00698, EC 1.11.1.21). Catalysed by catalase-peroxidase: katG (MVE64_15405).
* 4-Hydroxyphenylacetate <=> 3,4-Dihydroxyphenylacetate. 4-Hydroxyphenylacetate + Oxygen + NADH + H+ <=> 3,4-Dihydroxyphenylacetate + NAD+ + H2O (R02698, EC 1.14.14.9). Catalysed by 4-hydroxyphenylacetate 3-monooxygenase: hpaB (MVE64_08585), hpaB (MVE64_18475); FAD reductase [NAD(P)H]: MVE64_20290.
* Mandelonitrile <=> Prunasin. Prunasin + H2O <=> Mandelonitrile + D-Glucose (R02558, EC 3.2.1.21). Catalysed by beta-glucosidase: MVE64_12320, MVE64_19750.
* Prunasin <=> Amygdalin. Prunasin + D-Glucose <=> Amygdalin + H2O (R02985, EC 3.2.1.21). Catalysed by beta-glucosidase: MVE64_12320, MVE64_19750.
* Isoquercitrin <=> Rutin. Rutin + H2O <=> Isoquercitrin + beta-L-Rhamnose (R13063, EC 3.2.1.40). Catalysed by alpha-L-rhamnosidase: MVE64_19725, MVE64_19755.
* Quercetin <=> Isoquercitrin. Isoquercitrin + H2O <=> Quercetin + beta-D-Glucose (R13065, EC 3.2.1.21). Catalysed by beta-glucosidase: MVE64_12320, MVE64_19750.
* 4-Coumaryl alcohol <=> p-Hydroxyphenyl lignin (R04007, EC 1.11.1.21). Catalysed by catalase-peroxidase: katG.
* Coniferyl alcohol <=> Guaiacyl lignin (R02596, EC 1.11.1.21). Catalysed by catalase-peroxidase: katG.
* Sinapyl alcohol <=> Syringyl lignin (R03919, EC 1.11.1.21). Catalysed by catalase-peroxidase: katG.
* Itaconate <=> Itaconyl-CoA. ATP + Itaconate + CoA <=> ADP + Orthophosphate + Itaconyl-CoA (R02404, EC 6.2.1.5). Catalysed by succinyl-CoA synthetase alpha subunit: sucD; succinyl-CoA synthetase beta subunit: sucC.
* Glycerone phosphate <=> Methylglyoxal. Glycerone phosphate <=> Methylglyoxal + Orthophosphate (R01016, EC 4.2.3.3). Catalysed by methylglyoxal synthase: mgsA (MVE64_04035).
* Glycerone phosphate <=> 2-Deoxy-5-keto-D-gluconic acid 6-phosphate. 2-Deoxy-5-keto-D-gluconic acid 6-phosphate <=> 3-Oxopropanoate + Glycerone phosphate (R05378, EC 4.1.2.29). Catalysed by 6-phospho-5-dehydro-2-deoxy-D-gluconate aldolase: fba (MVE64_15345), fba (MVE64_18935).
* 2-Deoxy-5-keto-D-gluconic acid 6-phosphate <=> 2-Deoxy-5-keto-D-gluconic acid. 2-Deoxy-5-keto-D-gluconic acid + ATP <=> 2-Deoxy-5-keto-D-gluconic acid 6-phosphate + ADP (R05661, EC 2.7.1.92). Catalysed by 5-dehydro-2-deoxygluconokinase: iolC (MVE64_18910).
* 6-Deoxy-5-ketofructose 1-phosphate <=> 2-Amino-3,7-dideoxy-D-threo-hept-6-ulosonic acid. L-Aspartate 4-semialdehyde + 6-Deoxy-5-ketofructose 1-phosphate <=> 2-Amino-3,7-dideoxy-D-threo-hept-6-ulosonic acid + Hydroxypyruvaldehyde phosphate (R08568, EC 2.2.1.10). Catalysed by fructose-bisphosphate aldolase / 2-amino-3,7-dideoxy-D-threo-hept-6-ulosonate synthase: MVE64_03145.
* D-Ribulose 5-phosphate <=> D-Ribulose. ATP + D-Ribulose <=> ADP + D-Ribulose 5-phosphate (R01526, EC 2.7.1.16). Catalysed by L-ribulokinase: araB (MVE64_20235).
* GTP <=> Guanosine 3'-diphosphate 5'-triphosphate. ATP + GTP <=> AMP + Guanosine 3'-diphosphate 5'-triphosphate (R00429, EC 2.7.6.5). Catalysed by GTP pyrophosphokinase: MVE64_18155, MVE64_18615.
* GDP <=> GTP. GTP + Pyruvate <=> GDP + Phosphoenolpyruvate (R00430, EC 2.7.1.40). Catalysed by pyruvate kinase: pyk.
* 3',5'-Cyclic GMP <=> GMP. 3',5'-Cyclic GMP + H2O <=> GMP (R01234, EC 3.1.4.17). Catalysed by 3',5'-cyclic-nucleotide phosphodiesterase: MVE64_03230.
* Guanosine <=> Guanine. Guanosine + H2O <=> Guanine + D-Ribose (R01677, EC 3.2.2.1). Catalysed by purine nucleosidase: MVE64_03560.
* Guanine <=> GMP. GMP + Diphosphate <=> Guanine + 5-Phospho-alpha-D-ribose 1-diphosphate (R01229, EC 2.4.2.22, 2.4.2.8). Catalysed by hypoxanthine phosphoribosyltransferase: hpt (MVE64_13885); xanthine phosphoribosyltransferase: MVE64_03840.
* Xanthosine <=> Xanthine. Xanthosine + H2O <=> Xanthine + D-Ribose (R02143, EC 3.2.2.1). Catalysed by purine nucleosidase: MVE64_03560.
* Xanthine <=> Xanthosine 5'-phosphate. Xanthosine 5'-phosphate + Diphosphate <=> Xanthine + 5-Phospho-alpha-D-ribose 1-diphosphate (R02142, EC 2.4.2.22, 2.4.2.8). Catalysed by hypoxanthine phosphoribosyltransferase: hpt; xanthine phosphoribosyltransferase: MVE64_03840.
* Xanthosine 5'-phosphate <=> Xanthosine. Xanthosine 5'-phosphate + H2O <=> Xanthosine + Orthophosphate (R02719, EC 3.1.3.5). Catalysed by 5'-nucleotidase: MVE64_03085; 2',3'-cyclic-nucleotide 2'-phosphodiesterase / 3'-nucleotidase / 5'-nucleotidase: MVE64_12960.
* Xanthosine <=> Xanthine. Xanthosine + Orthophosphate <=> Xanthine + alpha-D-Ribose 1-phosphate (R02297, EC 2.4.2.1). Catalysed by purine-nucleoside phosphorylase: MVE64_04550, MVE64_11115; purine-nucleoside phosphorylase: deoD; purine/pyrimidine-nucleoside phosphorylase: MVE64_02575.
* dGTP <=> dGMP. dGTP + H2O <=> dGMP + Diphosphate (R01855, EC 3.6.1.-). Catalysed by XTP/dITP diphosphohydrolase: MVE64_06715.
* Deoxyguanosine <=> dGMP. ATP + Deoxyguanosine <=> ADP + dGMP (R01967, EC 2.7.1.113). Catalysed by deoxyguanosine kinase: MVE64_13590.
* Deoxyguanosine <=> dGMP. dGMP + H2O <=> Deoxyguanosine + Orthophosphate (R01968, EC 3.1.3.5). Catalysed by 5'-nucleotidase: MVE64_03085; 2',3'-cyclic-nucleotide 2'-phosphodiesterase / 3'-nucleotidase / 5'-nucleotidase: MVE64_12960.
* Deoxyguanosine <=> Guanine. Deoxyguanosine + Orthophosphate <=> Guanine + 2-Deoxy-D-ribose 1-phosphate (R01969, EC 2.4.2.1). Catalysed by purine-nucleoside phosphorylase: MVE64_04550, MVE64_11115; purine-nucleoside phosphorylase: deoD.
* Dihydrofolate <=> Folate. Dihydrofolate + NAD+ <=> Folate + NADH + H+ (R02235, EC 1.5.1.3). Catalysed by dihydrofolate reductase: MVE64_03610; dihydrofolate reductase (trimethoprim resistance protein): dfr.
* Folate <=> Tetrahydrofolate. Tetrahydrofolate + 2 NAD+ <=> Folate + 2 NADH + 2 H+ (R00937, EC 1.5.1.3). Catalysed by dihydrofolate reductase: MVE64_03610; dihydrofolate reductase (trimethoprim resistance protein): dfr.
* Tetrahydrofolate <=> 10-Formyltetrahydrofolate. 10-Formyltetrahydrofolate + H2O <=> Formate + Tetrahydrofolate (R00944, EC 3.5.1.10). Catalysed by formyltetrahydrofolate deformylase: purU (MVE64_12770).
* Folinic acid <=> 5,10-Methenyltetrahydrofolate. ATP + Folinic acid + H+ <=> ADP + Orthophosphate + 5,10-Methenyltetrahydrofolate (R02301, EC 6.3.3.2). Catalysed by 5-formyltetrahydrofolate cyclo-ligase: MVE64_05600, MVE64_15945.
* Tetrahydrofolate <=> 10-Formyltetrahydrofolate. L-Methionyl-tRNA + 10-Formyltetrahydrofolate <=> Tetrahydrofolate + N-Formylmethionyl-tRNA (R03940, EC 2.1.2.9). Catalysed by methionyl-tRNA formyltransferase: fmt (MVE64_23325).
* Tetrahydrofolate <=> 5,10-Methenyltetrahydrofolate. 5'-Phosphoribosylglycinamide + 5,10-Methenyltetrahydrofolate + H2O <=> 5'-Phosphoribosyl-N-formylglycinamide + Tetrahydrofolate (R04326, EC 2.1.2.2). Catalysed by phosphoribosylglycinamide formyltransferase 1: purN.
* Folate <=> Tetrahydrofolate. Tetrahydrofolate + 2 NADP+ <=> Folate + 2 NADPH + 2 H+ (R00940, EC 1.5.1.3). Catalysed by dihydrofolate reductase: MVE64_03610; dihydrofolate reductase (trimethoprim resistance protein): dfr.
* Dihydrofolate <=> Folate. Dihydrofolate + NADP+ <=> Folate + NADPH + H+ (R02236, EC 1.5.1.3). Catalysed by dihydrofolate reductase: MVE64_03610; dihydrofolate reductase (trimethoprim resistance protein): dfr.
* Adenosine <=> Adenine. Adenosine + H2O <=> Adenine + D-Ribose (R01245, EC 3.2.2.1). Catalysed by purine nucleosidase: MVE64_03560.
* Adenosine <=> Adenine. Adenosine + Orthophosphate <=> Adenine + alpha-D-Ribose 1-phosphate (R01561, EC 2.4.2.1). Catalysed by purine-nucleoside phosphorylase: MVE64_04550, MVE64_11115; purine-nucleoside phosphorylase: deoD; purine-nucleoside/S-methyl-5'-thioadenosine phosphorylase / adenosine deaminase: pgeF; purine/pyrimidine-nucleoside phosphorylase: MVE64_02575.
* AMP <=> Adenine. AMP + Diphosphate <=> Adenine + 5-Phospho-alpha-D-ribose 1-diphosphate (R00190, EC 2.4.2.7). Catalysed by adenine phosphoribosyltransferase: MVE64_06220.
* 3',5'-Cyclic AMP <=> AMP. 3',5'-Cyclic AMP + H2O <=> AMP (R00191, EC 3.1.4.17). Catalysed by 3',5'-cyclic-nucleotide phosphodiesterase: MVE64_03230.
* dATP <=> dADP. dATP + Pyruvate <=> dADP + Phosphoenolpyruvate (R01138, EC 2.7.1.40). Catalysed by pyruvate kinase: pyk.
* dADP <=> dAMP. ATP + dAMP <=> ADP + dADP (R01547, EC 2.7.4.3). Catalysed by adenylate kinase: MVE64_14305.
* dAMP <=> Deoxyadenosine. dAMP + H2O <=> Deoxyadenosine + Orthophosphate (R02088, EC 3.1.3.5). Catalysed by 5'-nucleotidase: MVE64_03085; 2',3'-cyclic-nucleotide 2'-phosphodiesterase / 3'-nucleotidase / 5'-nucleotidase: MVE64_12960.
* Deoxyadenosine <=> Adenine. Deoxyadenosine + Orthophosphate <=> Adenine + 2-Deoxy-D-ribose 1-phosphate (R02557, EC 2.4.2.1). Catalysed by purine-nucleoside phosphorylase: MVE64_04550, MVE64_11115; purine-nucleoside phosphorylase: deoD.
* dAMP <=> Deoxyadenosine. ATP + Deoxyadenosine <=> ADP + dAMP (R02089, EC 2.7.1.76). Catalysed by deoxyadenosine/deoxycytidine kinase: MVE64_13585.
* L-Methionine <=> L-Methionine S-oxide. L-Methionine + Thioredoxin disulfide + H2O <=> L-Methionine S-oxide + Thioredoxin (R02025, EC 1.8.4.14). Catalysed by L-methionine (R)-S-oxide reductase: MVE64_07220.
* 1-(5'-Phosphoribosyl)-5-amino-4-imidazolecarboxamide <=> 5-Amino-4-imidazolecarboxyamide. 1-(5'-Phosphoribosyl)-5-amino-4-imidazolecarboxamide + Diphosphate <=> 5-Amino-4-imidazolecarboxyamide + 5-Phospho-alpha-D-ribose 1-diphosphate (R04378, EC 2.4.2.7). Catalysed by adenine phosphoribosyltransferase: MVE64_06220.
* Inosine <=> Hypoxanthine. Inosine + H2O <=> Hypoxanthine + D-Ribose (R01770, EC 3.2.2.1). Catalysed by purine nucleosidase: MVE64_03560.
* Hypoxanthine <=> Adenine. Adenine + H2O <=> Hypoxanthine + Ammonia (R01244, EC 3.5.4.2). Catalysed by adenine deaminase: ade (MVE64_12800), MVE64_15160.
* Hypoxanthine <=> Deoxyinosine. Deoxyinosine + Orthophosphate <=> Hypoxanthine + 2-Deoxy-D-ribose 1-phosphate (R02748, EC 2.4.2.1). Catalysed by purine-nucleoside phosphorylase: MVE64_04550, MVE64_11115; purine-nucleoside phosphorylase: deoD.
* IMP <=> Hypoxanthine. IMP + Diphosphate <=> Hypoxanthine + 5-Phospho-alpha-D-ribose 1-diphosphate (R01132, EC 2.4.2.8). Catalysed by hypoxanthine phosphoribosyltransferase: hpt.
* IMP <=> GMP. IMP + Ammonia + NADP+ <=> GMP + NADPH + H+ (R01134, EC 1.7.1.7). Catalysed by GMP reductase: guaC (MVE64_20610).
* Dimethylallyl diphosphate <=> tRNA containing 6-isopentenyladenosine. Dimethylallyl diphosphate + tRNA adenine <=> Diphosphate + tRNA containing 6-isopentenyladenosine (R01122, EC 2.5.1.75). Catalysed by tRNA dimethylallyltransferase: miaA (MVE64_24045).
* 3-Methyl-2-oxobutanoic acid <=> L-Valine. L-Valine + H2O + NAD+ <=> 3-Methyl-2-oxobutanoic acid + Ammonia + NADH + H+ (R01434, EC 1.4.1.9). Catalysed by leucine dehydrogenase: bcd (MVE64_04875).
